Polyketide sugar unit biosynthesis - Bacillus thuringiensis serovar kurstaki YBT-1520
KEGG pathway bthr00523
Organism: Bacillus thuringiensis serovar kurstaki YBT-1520 (Prokaryotes > Bacteria > Bacilli > Bacillus)
Genes are placed on KEGG's reference pathway by orthology. The organism may not use every step.
Class: Metabolism > Metabolism of terpenoids and polyketides

[dTDP-L-Rha biosynthesis, Glc-1P => dTDP-L-Rha (module M00793, complete in this genome)]
Step 1: D-Glucose 1-phosphate => dTDP-glucose. dTTP + D-Glucose 1-phosphate <=> Diphosphate + dTDP-glucose (R02328, EC 2.7.7.24). Catalysed by glucose-1-phosphate thymidylyltransferase: YBT1520_07165.
Step 2: dTDP-glucose => dTDP-4-oxo-6-deoxy-D-glucose. dTDP-glucose <=> dTDP-4-oxo-6-deoxy-D-glucose + H2O (R06513, EC 4.2.1.46). Catalysed by dTDP-glucose 4,6-dehydratase: YBT1520_07175.
Step 3: dTDP-4-oxo-6-deoxy-D-glucose <=> dTDP-4-dehydro-beta-L-rhamnose (R06514, EC 5.1.3.13). Catalysed by dTDP-4-dehydrorhamnose 3,5-epimerase: YBT1520_07170.
Step 4: dTDP-4-dehydro-beta-L-rhamnose => dTDP-L-rhamnose. dTDP-L-rhamnose + NADP+ <=> dTDP-4-dehydro-beta-L-rhamnose + NADPH + H+ (R02777, EC 1.1.1.133). Catalysed by dTDP-4-dehydrorhamnose reductase: YBT1520_07180.

[Compounds on the reference map, across all species]
D-Glucose 1-phosphate; dTDP-4-dehydro-beta-L-rhamnose; dTDP-glucose; dTDP-6-deoxy-beta-L-talose; dTDP-L-rhamnose; dTDP-4-amino-4,6-dideoxy-D-glucose; dTDP-D-glucuronate; dTDP-3,4-dioxo-2,6-dideoxy-D-glucose; dTDP-D-fucose; dTDP-4-dimethylamino-4,6-dideoxy-5-C-methyl-D-allose; dTDP-4-oxo-5-C-methyl-L-rhamnose; dTDP-4-amino-4,6-dideoxy-5-C-methyl-D-allose; dTDP-4-oxo-6-deoxy-D-glucose; dTDP-3-oxo-6-deoxy-D-glucose; dTDP-3-oxo-4,6-dideoxy-D-glucose; dTDP-3-amino-3,4,6-trideoxy-D-glucose; dTDP-D-desosamine; dTDP-6-deoxy-D-allose; dTDP-3-methyl-4-oxo-2,6-dideoxy-L-allose; dTDP-L-mycarose; Maltol; dTDP-L-megosamine; dTDP-L-olivose; dTDP-L-oleandrose; dTDP-4-oxo-2,6-dideoxy-D-glucose; dTDP-3-amino-3,6-dideoxy-D-glucose; dTDP-4-oxo-6-deoxy-D-allose; dTDP-4-oxo-2,6-dideoxy-L-mannose; dTDP-4-oxo-2,6-dideoxy-D-allose; dTDP-D-mycaminose; dTDP-3-amino-2,3,6-trideoxy-4-keto-D-glucose; dTDP-5-dimethyl-L-lyxose; dTDP-3-oxo-2,6-dideoxy-D-glucose; dTDP-2,6-dideoxy-D-kanosamine; dTDP-D-angolosamine; dTDP-4-oxo-2,3,6-trideoxy-D-glucose; dTDP-4-amino-2,3,4,6-tetradeoxy-D-glucose; dTDP-D-forosamine; dTDP-3-methyl-4-oxo-2,6-dideoxy-D-glucose; dTDP-3-amino-3,6-dideoxy-alpha-D-galactopyranose; dTDP-3-dimethylamino-3,6-dideoxy-alpha-D-galactopyranose; dTDP-3-dehydro-6-deoxy-alpha-D-galactopyranose; dTDP-3-acetamido-3,6-dideoxy-alpha-D-galactopyranose; dTDP-alpha-D-fucofuranose; dTDP-3-O-methyl-4-oxo-2,6-dideoxy-L-mannose; dTDP-3-N,N-dimethylamino-2,3,6-trideoxy-4-keto-D-glucose; dTDP-3-N,N-dimethylamino-4-oxo-2,3,6-trideoxy-L-allose; dTDP-4-hydroxyamino-4,6-dideoxy-alpha-D-glucose; dTDP-4-deoxy-4-thio-alpha-D-digitoxose; dTDP-3-O-methyl-beta-L-rhamnose; dTDP-4-oxo-alpha-D-xylose; dTDP-4-oxo-2-deoxy-alpha-D-pentos-2-ene; dTDP-4-oxo-2-deoxy-beta-L-xylose; dTDP-4-amino-2,4-dideoxy-beta-L-xylose; dTDP-4-methylamino-2,4-dideoxy-beta-L-xylose; dTDP-4-ethylamino-3-O-methyl-2,4-dideoxy-L-threo-pentopyranose; dTDP-3-methyl-4-oxo-alpha-D-ribopyranose; dTDP-madurosamine

[Modules complete in this genome]
* dTDP-L-Rha biosynthesis, Glc-1P => dTDP-L-Rha (M00793)

[Related pathways]
* Novobiocin biosynthesis; Amino sugar and nucleotide sugar metabolism; Streptomycin biosynthesis
